# RNA polymerase - Streptococcus constellatus subsp. pharyngis C818
KEGG pathway scos03020
Organism: Streptococcus constellatus subsp. pharyngis C818 (Prokaryotes > Bacteria > Bacilli > Streptococcus)
Genes are placed on KEGG's reference pathway by orthology. The organism may not use every step.
Class: Genetic Information Processing > Transcription

Genes:
* rpoB (SCR2_1696): DNA-directed RNA polymerase subunit beta [K03043; EC 2.7.7.6]
* rpoC (SCR2_1695): DNA-directed RNA polymerase, subunit beta' [K03046; EC 2.7.7.6]
* rpoA (SCR2_1737): DNA-directed RNA polymerase subunit alpha [K03040; EC 2.7.7.6]
* rpoZ (SCR2_0410): DNA-directed RNA polymerase subunit omega [K03060; EC 2.7.7.6]
* rpoE (SCR2_1566): DNA-directed RNA polymerase subunit delta [K03048]
